Biosynthesis of unsaturated fatty acids in Saccharomyces cerevisiae S288C
Subsystem of The Consensus Genome-Scale Metabolic Model of Yeast (hongzhonglu/digital_cell_course), a genome-scale metabolic model of Saccharomyces cerevisiae S288C. It holds 41 reactions and 8 genes.

1. peroxisomal acyl-CoA thioesterase, EC 3.1.2.2
   decanoyl-CoA + H2O => CoA + decanoate + H+  (peroxisome)
   Genes: TES1
   Evidence: PMID 10092594
   MetaNetX MNXR122908

2. peroxisomal acyl-CoA thioesterase, EC 3.1.2.2
   H2O + lauroyl-CoA => CoA + H+ + laurate  (peroxisome)
   Genes: TES1
   Evidence: PMID 10092594
   MetaNetX MNXR122907

3. peroxisomal acyl-CoA thioesterase, EC 3.1.2.2
   H2O + palmitoyl-CoA => CoA + H+ + palmitate  (peroxisome)
   Genes: TES1
   Evidence: PMID 10092594
   KEGG R01274; MetaNetX MNXR99131

4. peroxisomal acyl-CoA thioesterase, EC 3.1.2.2
   H2O + myristoyl-CoA => CoA + H+ + myristate  (peroxisome)
   Genes: TES1
   Evidence: PMID 10092594
   MetaNetX MNXR122906

5. peroxisomal acyl-CoA thioesterase, EC 3.1.2.2
   H2O + stearoyl-CoA => CoA + H+ + stearate  (peroxisome)
   Genes: TES1
   Evidence: PMID 10092594
   KEGG R08174; MetaNetX MNXR99133

6. peroxisomal acyl-CoA thioesterase, EC 3.1.2.2
   H2O + octanoyl-CoA => CoA + H+ + octanoate  (peroxisome)
   Genes: TES1
   Evidence: PMID 10092594
   MetaNetX MNXR99140

7. elongase I (3-oxotetradecanoyl-CoA), EC 2.3.1.199
   lauroyl-CoA + malonyl-CoA + H+ => CO2 + CoA + 3-oxotetradecanoyl-CoA  (endoplasmic reticulum membrane)
   Genes: ELO1
   Evidence: PMID 22345606
   MetaNetX MNXR122920

8. B-ketoacyl-CoA reductase ((S)-3-hydroxytetradecanoyl-CoA), EC 1.1.1.330
   H+ + 3-oxotetradecanoyl-CoA + NADPH => NADP(+) + (S)-3-hydroxytetradecanoyl-CoA  (endoplasmic reticulum membrane)
   Genes: IFA38
   Evidence: PMID 22345606

9. B-hydroxyacyl-CoA dehydratase (trans-tetradec-2-enoyl-CoA), EC 4.2.1.134
   (S)-3-hydroxytetradecanoyl-CoA <=> H2O + trans-tetradec-2-enoyl-CoA  (endoplasmic reticulum membrane)
   Genes: PHS1
   Evidence: PMID 22345606
   KEGG R04740; MetaNetX MNXR97891

10. trans-2-enoyl-CoA reductase (n-C14:0CoA), EC 1.3.1.93
   H+ + NADPH + trans-tetradec-2-enoyl-CoA => myristoyl-CoA + NADP(+)  (endoplasmic reticulum membrane)
   Genes: TSC13
   Evidence: PMID 22345606
   KEGG R03989; MetaNetX MNXR95374

11. elongase I (3-oxopalmitoyl-CoA), EC 2.3.1.199
   malonyl-CoA + H+ + myristoyl-CoA => CO2 + CoA + 3-oxopalmitoyl-CoA  (endoplasmic reticulum membrane)
   Genes: ELO1
   Evidence: PMID 22345606
   MetaNetX MNXR122921

12. B-ketoacyl-CoA reductase ((S)-3-hydroxypalmitoyl-CoA), EC 1.1.1.330
   H+ + 3-oxopalmitoyl-CoA + NADPH => NADP(+) + (S)-3-hydroxypalmitoyl-CoA  (endoplasmic reticulum membrane)
   Genes: IFA38
   Evidence: PMID 22345606

13. B-hydroxyacyl-CoA dehydratase (trans-hexadec-2-enoyl-CoA), EC 4.2.1.134
   (S)-3-hydroxypalmitoyl-CoA <=> H2O + trans-hexadec-2-enoyl-CoA  (endoplasmic reticulum membrane)
   Genes: PHS1
   Evidence: PMID 22345606

14. trans-2-enoyl-CoA reductase (n-C16:0CoA), EC 1.3.1.93
   H+ + NADPH + trans-hexadec-2-enoyl-CoA => palmitoyl-CoA + NADP(+)  (endoplasmic reticulum membrane)
   Genes: TSC13
   Evidence: PMID 22345606

15. elongase II (3-oxooctadecanoyl-CoA), EC 2.3.1.199
   malonyl-CoA + H+ + palmitoyl-CoA => CO2 + CoA + 3-oxooctadecanoyl-CoA  (endoplasmic reticulum membrane)
   Genes: ELO2
   Evidence: PMID 22345606
   KEGG R07758; MetaNetX MNXR94939

16. B-ketoacyl-CoA reductase (3-hydroxyoctadecanoyl-CoA), EC 1.1.1.330
   H+ + 3-oxooctadecanoyl-CoA + NADPH => NADP(+) + 3-hydroxyoctadecanoyl-CoA  (endoplasmic reticulum membrane)
   Genes: IFA38
   Evidence: PMID 22345606
   KEGG R07759; MetaNetX MNXR103465

17. B-hydroxyacyl-CoA dehydratase (trans-octadec-2-enoyl-CoA), EC 4.2.1.134
   3-hydroxyoctadecanoyl-CoA <=> H2O + trans-octadec-2-enoyl-CoA  (endoplasmic reticulum membrane)
   Genes: PHS1
   Evidence: PMID 22345606
   KEGG R07760; MetaNetX MNXR103466

18. trans-2-enoyl-CoA reductase (n-C18:0CoA), EC 1.3.1.93
   H+ + NADPH + trans-octadec-2-enoyl-CoA => stearoyl-CoA + NADP(+)  (endoplasmic reticulum membrane)
   Genes: TSC13
   Evidence: PMID 22345606
   KEGG R07761; MetaNetX MNXR97895

19. elongase II or III (3-oxoicosanoyl-CoA), EC 2.3.1.199
   malonyl-CoA + H+ + stearoyl-CoA => CO2 + CoA + 3-oxoicosanoyl-CoA  (endoplasmic reticulum membrane)
   Genes: ELO2 or ELO3
   Evidence: PMID 22345606
   MetaNetX MNXR103450

20. B-ketoacyl-CoA reductase (3-hydroxyicosanoyl-CoA), EC 1.1.1.330
   H+ + 3-oxoicosanoyl-CoA + NADPH => NADP(+) + 3-hydroxyicosanoyl-CoA  (endoplasmic reticulum membrane)
   Genes: IFA38
   Evidence: PMID 22345606
   MetaNetX MNXR103451

21. B-hydroxyacyl-CoA dehydratase (trans-icos-2-enoyl-CoA), EC 4.2.1.134
   3-hydroxyicosanoyl-CoA <=> H2O + trans-icos-2-enoyl-CoA  (endoplasmic reticulum membrane)
   Genes: PHS1
   Evidence: PMID 22345606

22. trans-2-enoyl-CoA reductase (n-C20:0CoA), EC 1.3.1.93
   H+ + NADPH + trans-icos-2-enoyl-CoA => icosanoyl-CoA + NADP(+)  (endoplasmic reticulum membrane)
   Genes: TSC13
   Evidence: PMID 22345606

23. elongase II or III (3-oxodocosanoyl-CoA), EC 2.3.1.199
   malonyl-CoA + H+ + icosanoyl-CoA => CO2 + CoA + 3-oxodocosanoyl-CoA  (endoplasmic reticulum membrane)
   Genes: ELO2 or ELO3
   Evidence: PMID 22345606

24. B-ketoacyl-CoA reductase (3-hydroxydocosanoyl-CoA), EC 1.1.1.330
   H+ + 3-oxodocosanoyl-CoA + NADPH => NADP(+) + 3-hydroxydocosanoyl-CoA  (endoplasmic reticulum membrane)
   Genes: IFA38
   Evidence: PMID 22345606
   MetaNetX MNXR103455

25. B-hydroxyacyl-CoA dehydratase (trans-docos-2-enoyl-CoA), EC 4.2.1.134
   3-hydroxydocosanoyl-CoA <=> H2O + trans-docos-2-enoyl-CoA  (endoplasmic reticulum membrane)
   Genes: PHS1
   Evidence: PMID 22345606

26. trans-2-enoyl-CoA reductase (n-C22:0CoA), EC 1.3.1.93
   H+ + NADPH + trans-docos-2-enoyl-CoA => docosanoyl-CoA + NADP(+)  (endoplasmic reticulum membrane)
   Genes: TSC13
   Evidence: PMID 22345606

27. elongase II or III (3-oxotetracosanoyl-CoA), EC 2.3.1.199
   malonyl-CoA + H+ + docosanoyl-CoA => CO2 + CoA + 3-oxotetracosanoyl-CoA  (endoplasmic reticulum membrane)
   Genes: ELO2 or ELO3
   Evidence: PMID 22345606

28. B-ketoacyl-CoA reductase (3-hydroxytetracosanoyl-CoA), EC 1.1.1.330
   H+ + 3-oxotetracosanoyl-CoA + NADPH => NADP(+) + 3-hydroxytetracosanoyl-CoA  (endoplasmic reticulum membrane)
   Genes: IFA38
   Evidence: PMID 22345606
   MetaNetX MNXR118005
   Note: MetaNetX ID curated (PR #220)

29. B-hydroxyacyl-CoA dehydratase (trans-tetracos-2-enoyl-CoA), EC 4.2.1.134
   3-hydroxytetracosanoyl-CoA => H2O + trans-tetracos-2-enoyl-CoA  (endoplasmic reticulum membrane)
   Genes: PHS1
   Evidence: PMID 22345606
   MetaNetX MNXR118009
   Note: MetaNetX ID curated (PR #220) | rxnDirection curated (PR #227)

30. trans-2-enoyl-CoA reductase (n-C24:0CoA), EC 1.3.1.93
   H+ + NADPH + trans-tetracos-2-enoyl-CoA => tetracosanoyl-CoA + NADP(+)  (endoplasmic reticulum membrane)
   Genes: TSC13
   Evidence: PMID 22345606

31. elongase III (3-oxohexacosanoyl-CoA), EC 2.3.1.199
   malonyl-CoA + H+ + tetracosanoyl-CoA => CO2 + CoA + 3-oxohexacosanoyl-CoA  (endoplasmic reticulum membrane)
   Genes: ELO3
   Evidence: PMID 22345606
   MetaNetX MNXR118002

32. B-ketoacyl-CoA reductase ((S)-3-hydroxyhexacosanoyl-CoA), EC 1.1.1.330
   H+ + 3-oxohexacosanoyl-CoA + NADPH => NADP(+) + (S)-3-hydroxyhexacosanoyl-CoA  (endoplasmic reticulum membrane)
   Genes: IFA38
   Evidence: PMID 22345606

33. B-hydroxyacyl-CoA dehydratase (trans-hexacos-2-enoyl-CoA), EC 4.2.1.134
   (S)-3-hydroxyhexacosanoyl-CoA <=> H2O + trans-hexacos-2-enoyl-CoA  (endoplasmic reticulum membrane)
   Genes: PHS1
   Evidence: PMID 22345606

34. trans-2-enoyl-CoA reductase (n-C26:0CoA), EC 1.3.1.93
   H+ + NADPH + trans-hexacos-2-enoyl-CoA => NADP(+) + hexacosanoyl-CoA  (endoplasmic reticulum membrane)
   Genes: TSC13
   Evidence: PMID 22345606
   MetaNetX MNXR118013

35. stearoyl-CoA desaturase (n-C18:0CoA -> n-C18:1CoA), ER membrane, EC 1.14.19.1
   H+ + stearoyl-CoA + oxygen + NADH => 2 H2O + NAD + oleoyl-CoA  (endoplasmic reticulum membrane)
   Genes: OLE1
   Evidence: PMID 22345606

36. palmitoyl-CoA desaturase (n-C16:0CoA -> n-C16:1CoA), ER membrane, EC 1.14.19.1
   H+ + palmitoyl-CoA + oxygen + NADH => 2 H2O + palmitoleoyl-CoA(4-) + NAD  (endoplasmic reticulum membrane)
   Genes: OLE1
   Evidence: PMID 22345606

37. peroxisomal acyl-CoA thioesterase (4:0), EC 3.1.2.2
   H2O + butanoyl-CoA => CoA + 5 H+ + butyrate  (peroxisome)
   Genes: TES1
   Evidence: PMID 16490786
   Note: model.S(608,926) curated (PR #222)

38. peroxisomal acyl-CoA thioesterase (6:0), EC 3.1.2.2
   H2O + hexanoyl-CoA => CoA + 5 H+ + hexanoate  (peroxisome)
   Genes: TES1
   Evidence: PMID 16490786
   MetaNetX MNXR127520
   Note: model.S(608,927) curated (PR #222)

39. peroxisomal acyl-CoA thioesterase (16:1), EC 3.1.2.2
   H2O + palmitoleoyl-CoA(4-) => CoA + H+ + palmitoleate  (peroxisome)
   Genes: TES1
   Evidence: PMID 16490786
   MetaNetX MNXR116444

40. peroxisomal acyl-CoA thioesterase (18:1), EC 3.1.2.2
   H2O + oleoyl-CoA => CoA + H+ + oleate  (peroxisome)
   Genes: TES1
   Evidence: PMID 16490786
   KEGG R08176; MetaNetX MNXR111750

41. palmitoyl-CoA hydrolase, EC 3.1.2.-, 3.1.2.2
   H2O + trans-2,cis-9-octadecadienoyl-CoA => CoA + H+ + (9Z,12Z)-octadecadienoate  (cytoplasm)
   KEGG R08177; MetaNetX MNXR99136
   Note: metabolites observed in metabolomics data (PR #156)